FP (mendessoares/MMinte): Respiration
Organism: an organism or community that the file does not name
6 reactions and 15 genes.
The model file names no subsystems; reactions are grouped by the subsystem or pathway that their identifiers have in BiGG, VMH, KEGG or MetaCyc, so a group may be only a fragment of its pathway.

reaction | equation | compartment | EC | gene rule | PMID
ATPS4: ATP synthase (four protons for one ATP) | ADP C10H12N5O10P2 [cytosol] + 4 H+ [extracellular space] + Phosphate [cytosol] -> ATP C10H12N5O13P3 [cytosol] + H2O [cytosol] + 3 H+ [cytosol] | several | - | FAEPRAA2165_00704 and FAEPRAA2165_00705 and FAEPRAA2165_00707 and FAEPRAA2165_00709 and FAEPRAA2165_00710 and FAEPRAA2165_00711 and FAEPRAA2165_00703 and FAEPRAA2165_01799 and FAEPRAA2165_01800 and FAEPRAA2165_01801 and FAEPRAA2165_00708 and FAEPRAA2165_01802 and FAEPRAA2165_01803 and FAEPRAA2165_01804 | -
ESHCYS2_FPe: Extracellular electron shuttle, riboflavin to cysteine, F. prausnitzii specific | Lcystin + Reduced riboflavin -> 2 cys-L + Riboflavin C17H20N4O6 | extracellular space | - | - | -
ESHCYS_FPe: Extracellular electron shuttle, cysteine to oxygen, F. prausnitzii specific | 4 cys-L + O2 -> 2 Lcystin + 2 H2O | extracellular space | - | - | -
FLVRxe: flavin reductase (NAD), extracellular | H+ [cytosol] + NADH [cytosol] + Riboflavin C17H20N4O6 [extracellular space] -> NAD+ [cytosol] + Reduced riboflavin [extracellular space] | several | - | FAEPRAA2165_00362 | -
ESHGLU2_FPe: Extracellular electron shuttle, riboflavin to glutathione, F. prausnitzii specific | Oxidized glutathione + Reduced riboflavin -> 2 Reduced glutathione + Riboflavin C17H20N4O6 | extracellular space | - | - | -
ESHGLU_FPe: Extracellular electron shuttle, glutathione to oxygen, F. prausnitzii specific | 4 Reduced glutathione + O2 -> 2 Oxidized glutathione + 2 H2O | extracellular space | - | - | -

Genes: FAEPRAA2165_00704, FAEPRAA2165_00705, FAEPRAA2165_00707, FAEPRAA2165_00709, FAEPRAA2165_00710, FAEPRAA2165_00711, FAEPRAA2165_00703, FAEPRAA2165_01799, FAEPRAA2165_01800, FAEPRAA2165_01801, FAEPRAA2165_00708, FAEPRAA2165_01802, FAEPRAA2165_01803, FAEPRAA2165_01804, FAEPRAA2165_00362